EMBL GEMs Synergistes jonesii 78 1: Glyoxylate and dicarboxylate metabolism
Organism: Synergistes jonesii 78 1
3 reactions and 4 genes.
The model file names no subsystems; reactions are grouped by the subsystem or pathway that their identifiers have in BiGG, VMH, KEGG or MetaCyc, so a group may be only a fragment of its pathway.

1. Glycolate oxidase (GLYCTO1), EC 1.1.3.15
   Glycolate + O2 → Glyoxylate + Hydrogen peroxide  (cytosol)
   Genes: WP_037974680.1 or EH55_RS03140

2. Glyoxylate oxidase (GLXO1)
   Glyoxylate + H2O + NAD+ → 2 H+ + NADH + Oxalate  (cytosol)
   Genes: EH55_RS10550

3. Glycine oxidase (GLYO1), EC 1.4.3.19, 1.4.3.3
   Glycine + H2O + O2 → Glyoxylate + Hydrogen peroxide + Ammonium  (cytosol)
   Genes: WP_081839500.1